KBase model GCF_001307545.1: Purine metabolism
Organism: Mycolicibacterium fortuitum
53 reactions and 59 genes.
The model file names no subsystems; reactions are grouped by the subsystem or pathway that their identifiers have in BiGG, VMH, KEGG or MetaCyc, so a group may be only a fragment of its pathway.

reaction | equation | compartment | EC | gene rule | PMID
ATP:AMP phosphotransferase | ATP + AMP + H+ <=> 2 ADP | cytosol | 2.7.4.3 | XA26_RS07195 and XA26_RS18895 | -
1-(5-Phospho-D-ribosyl)-5-amino-4-imidazolecarboxylate carboxy-lyase | H+ + 5'-Phosphoribosyl-4-carboxy-5-aminoimidazole => CO2 + AIR | cytosol | 4.1.1.21 | (XA26_RS09015 and XA26_RS09010) or XA26_RS09010 or XA26_RS09015 | -
2-(Formamido)-N1-(5-phosphoribosyl)acetamidine cyclo-ligase (ADP-forming) | ATP + 5'-Phosphoribosylformylglycinamidine <=> ADP + Phosphate + H+ + AIR | cytosol | 6.3.3.1 | XA26_RS05055 | -
rxn04457 | 5-Hydroxy-2-oxo-4-ureido-2,5-dihydro-1H-imidazole-5-carboxylate => CO2 + (R)-Allantoin | cytosol | - | - | -
Adenosine ribohydrolase | H2O + Adenosine <=> D-Ribose + Adenine | cytosol | 3.2.2.1, 3.2.2.7, 3.2.2.8 | XA26_RS08000 | -
Xanthosine ribohydrolase | H2O + Xanthosine <=> D-Ribose + XAN | cytosol | 3.2.2.1, 3.2.2.8 | XA26_RS08000 | -
Inosine ribohydrolase | H2O + Inosine <=> D-Ribose + HYXN | cytosol | 3.2.2.1, 3.2.2.2, 3.2.2.8 | XA26_RS08000 | -
Guanosine ribohydrolase | H2O + Guanosine <=> D-Ribose + Guanine | cytosol | 3.2.2.1, 3.2.2.8 | XA26_RS08000 | -
guanosine:phosphate alpha-D-ribosyltransferase | Phosphate + Guanosine <=> Guanine + Ribose 1-phosphate | cytosol | 2.4.2.1, 2.4.2.15 | XA26_RS08635 | -
GMP:diphosphate 5-phospho-alpha-D-ribosyltransferase | PRPP + Guanine => PPi + H+ + GMP | cytosol | 2.4.2.22, 2.4.2.7, 2.4.2.8 | XA26_RS26605 | -
ATP:GMP phosphotransferase | ATP + H+ + GMP <=> ADP + GDP | cytosol | 2.7.4.8 | XA26_RS14015 | -
Deoxyguanosine:orthophosphate ribosyltransferase | Phosphate + Deoxyguanosine <=> Guanine + deoxyribose-1-phosphate | cytosol | 2.4.2.1, 2.4.2.4 | XA26_RS08635 | -
Guanine aminohydrolase | H2O + H+ + Guanine => NH3 + XAN | cytosol | 3.5.4.3 | XA26_RS03385 | -
hypoxanthine:NAD+ oxidoreductase | H2O + NAD + HYXN <=> NADH + H+ + XAN | cytosol | 1.17.1.4 | XA26_RS03035 and XA26_RS18710 | -
xanthine:NAD+ oxidoreductase | H2O + NAD + XAN => NADH + H+ + Urate | cytosol | 1.1.1.204, 1.17.1.4 | XA26_RS03035 and XA26_RS18710 | -
XMP:pyrophosphate phosphoribosyltransferase | PRPP + XAN => PPi + H+ + XMP | cytosol | 2.4.2.22, 2.4.2.8 | XA26_RS26605 | -
IMP:NAD+ oxidoreductase | H2O + NAD + IMP <=> NADH + H+ + XMP | cytosol | 1.1.1.205 | XA26_RS16505 and XA26_RS07895 and XA26_RS07900 and XA26_RS19365 | -
Xanthosine-5'-phosphate:L-glutamine amido-ligase (AMP-forming) | H2O + ATP + L-Glutamine + XMP => PPi + AMP + L-Glutamate + 3 H+ + GMP | cytosol | 6.3.5.2 | - | -
Xanthosine:orthophosphate ribosyltransferase | Phosphate + Xanthosine <=> XAN + Ribose 1-phosphate | cytosol | 2.4.2.-, 2.4.2.1 | XA26_RS08635 | -
inosine:phosphate alpha-D-ribosyltransferase | Phosphate + Inosine <=> HYXN + Ribose 1-phosphate | cytosol | 2.4.2.1, 2.4.2.15 | XA26_RS08635 | -
IMP:diphosphate phospho-D-ribosyltransferase | PRPP + HYXN => PPi + H+ + IMP | cytosol | 2.4.2.8 | XA26_RS26605 | -
IMP:L-aspartate ligase (GDP-forming) | GTP + L-Aspartate + IMP => Phosphate + GDP + 2 H+ + Adenylosuccinate | cytosol | 6.3.4.4 | XA26_RS03480 | -
N6-(1,2-dicarboxyethyl)AMP AMP-lyase (fumarate-forming) | Adenylosuccinate <=> AMP + Fumarate | cytosol | 4.3.2.2 | XA26_RS04895 | -
1-(5'-Phosphoribosyl)-5-amino-4-(N-succinocarboxamide)-imidazole AMP-lyase | SAICAR <=> H+ + Fumarate + AICAR | cytosol | 4.3.2.2 | XA26_RS04895 | -
10-Formyltetrahydrofolate:5'-phosphoribosyl-5-amino-4-imidazolecarboxamide formyltransferase | 10-Formyltetrahydrofolate + AICAR <=> Tetrahydrofolate + FAICAR | cytosol | 2.1.2.3 | XA26_RS24130 | -
10-Formyltetrahydrofolate:5'-phosphoribosylglycinamide formyltransferase | 10-Formyltetrahydrofolate + GAR <=> H+ + Tetrahydrofolate + N-Formyl-GAR | cytosol | 2.1.2.2 | XA26_RS11340 and XA26_RS24135 | -
5'-Phosphoribosylformylglycinamide:L-glutamine amido-ligase (ADP-forming) | H2O + ATP + L-Glutamine + N-Formyl-GAR => ADP + Phosphate + L-Glutamate + H+ + 5'-Phosphoribosylformylglycinamidine | cytosol | 6.3.5.3 | XA26_RS04975 and XA26_RS05010 and XA26_RS04970 | -
IMP 1,2-hydrolase (decyclizing) | H2O + IMP <=> FAICAR | cytosol | 2.1.2.3, 3.5.4.10 | XA26_RS24130 | -
Deoxyinosine:orthophosphate ribosyltransferase | Phosphate + Deoxyinosine <=> HYXN + deoxyribose-1-phosphate | cytosol | 2.4.2.1, 2.4.2.4 | XA26_RS08635 | -
Deoxyadenosine:orthophosphate ribosyltransferase | Phosphate + Deoxyadenosine <=> Adenine + deoxyribose-1-phosphate | cytosol | 2.4.2.1 | XA26_RS08635 | -
AMP:diphosphate phospho-D-ribosyltransferase | PRPP + Adenine => PPi + AMP + H+ | cytosol | 2.4.2.7, 2.4.2.8 | XA26_RS13610 | -
Adenosine:phosphate alpha-D-ribosyltransferase | Phosphate + Adenosine <=> Adenine + Ribose 1-phosphate | cytosol | 2.4.2.1 | XA26_RS08635 | -
5-phosphoribosylamine:diphosphate phospho-alpha-D-ribosyltransferase (glutamate-amidating) | H2O + L-Glutamine + PRPP => PPi + L-Glutamate + H+ + 5-Phosphoribosylamine | cytosol | 2.4.2.14 | XA26_RS05050 | -
5-Phospho-D-ribosylamine:glycine ligase (ADP-forming) | ATP + Glycine + 5-Phosphoribosylamine => ADP + Phosphate + H+ + GAR | cytosol | 6.3.4.13 | XA26_RS04870 | -
ATP:GDP phosphotransferase | ATP + GDP <=> ADP + GTP | cytosol | 2.7.4.6 | XA26_RS19545 | -
ATP:(d)GMP phosphotransferase | ATP + H+ + dGMP <=> ADP + dGDP | cytosol | 2.7.4.12, 2.7.4.8 | XA26_RS14015 | -
ATP:dGDP phosphotransferase | ATP + dGDP <=> ADP + dGTP | cytosol | 2.7.4.6 | XA26_RS19545 | -
dGTP triphosphohydrolase | H2O + dGTP <=> Deoxyguanosine + Triphosphate | cytosol | 3.1.5.1 | XA26_RS19010 | -
1-(5-Phosphoribosyl)-5-amino-4-carboxyimidazole:L-aspartate ligase (ADP-forming) | ATP + L-Aspartate + 5'-Phosphoribosyl-4-carboxy-5-aminoimidazole => ADP + Phosphate + H+ + SAICAR | cytosol | 6.3.2.6 | XA26_RS04925 | -
ATP:IDP phosphotransferase | ATP + IDP <=> ADP + ITP | cytosol | 2.7.4.6 | XA26_RS19545 | -
ADPribose ribophosphohydrolase | H2O + ADPribose => AMP + 2 H+ + ribose-5-phosphate | cytosol | 3.6.1.-, 3.6.1.13, 3.6.1.21 | XA26_RS22075 and XA26_RS16960 | -
2'-Deoxyadenosine 5'-diphosphate:oxidized-thioredoxin 2'-oxidoreductase | ADP + trdrd => H2O + dADP + trdox | cytosol | 1.17.4.1 | XA26_RS11145 and XA26_RS11050 and XA26_RS11055 | -
ATP:dAMP phosphotransferase | ATP + H+ + dAMP <=> ADP + dADP | cytosol | 2.7.4.11, 2.7.4.3 | XA26_RS07195 and XA26_RS18895 | -
ATP:dADP phosphotransferase | ATP + dADP <=> ADP + dATP | cytosol | 2.7.4.6 | XA26_RS19545 | -
ATP:sulfate adenylyltransferase | ATP + Sulfate <=> PPi + APS | cytosol | 2.7.7.4 | (XA26_RS02740 and XA26_RS21450) or (XA26_RS02735 and XA26_RS21445) | -
ATP:adenylylsulfate 3'-phosphotransferase | ATP + APS <=> ADP + 3-phosphoadenylylsulfate + H+ | cytosol | 2.7.1.25 | XA26_RS02735 and XA26_RS21445 | -
ATP:GTP 3'-diphosphotransferase | ATP + GTP <=> AMP + 2 H+ + Guanosine 5'-triphosphate,3'-diphosphate | cytosol | 2.7.6.5 | XA26_RS13615 | -
ATP diphosphate-lyase (cyclizing; 3',5'-cyclic-AMP-forming) | ATP => PPi + H+ + cAMP | cytosol | 4.6.1.1 | (XA26_RS17470 and XA26_RS16285 and XA26_RS21170 and XA26_RS18785 and XA26_RS26760 and XA26_RS04700 and XA26_RS20700 and XA26_RS29275 and XA26_RS18270 and XA26_RS21685 and XA26_RS14980) or (XA26_RS17470 and XA26_RS16285 and XA26_RS21170 and XA26_RS18785 and XA26_RS26760 and XA26_RS04700 and XA26_RS20700 and XA26_RS29275 and XA26_RS18270 and XA26_RS21685 and XA26_RS14980) | -
Urea amidohydrolase | H2O + 2 H+ + Urea => CO2 + 2 NH3 | cytosol | 3.5.1.5 | (XA26_RS16470 and XA26_RS16465 and XA26_RS16475) or (XA26_RS16455 and XA26_RS16460 and XA26_RS16450) | -
ATP:adenosine 5'-phosphotransferase | ATP + Adenosine <=> ADP + AMP + H+ | cytosol | 2.7.1.20, 2.7.1.74 | XA26_RS18170 | -
2'-Deoxyguanosine 5'-diphosphate:oxidized-thioredoxin 2'-oxidoreductase | GDP + trdrd => H2O + dGDP + trdox | cytosol | 1.17.4.1 | XA26_RS11145 and XA26_RS11050 and XA26_RS11055 | -
Deoxyadenosine aminohydrolase | H2O + H+ + Deoxyadenosine => NH3 + Deoxyinosine | cytosol | 3.5.4.4 | XA26_RS08575 | -
Adenosine aminohydrolase | H2O + H+ + Adenosine => NH3 + Inosine | cytosol | 3.5.4.4 | XA26_RS08575 | -

Genes: XA26_RS26605, XA26_RS08635, XA26_RS04895, XA26_RS03035, XA26_RS18710, XA26_RS02735, XA26_RS21445, XA26_RS07195, XA26_RS18895, XA26_RS09015, XA26_RS09010, XA26_RS08000, XA26_RS13610, XA26_RS05050, XA26_RS19545, XA26_RS03480, XA26_RS19010, XA26_RS14015, XA26_RS04925, XA26_RS24130, XA26_RS22075, XA26_RS16960, XA26_RS04870, XA26_RS11145, XA26_RS11050, XA26_RS11055, XA26_RS02740, XA26_RS21450, XA26_RS13615, XA26_RS17470, XA26_RS16285, XA26_RS21170, XA26_RS18785, XA26_RS26760, XA26_RS04700, XA26_RS20700, XA26_RS29275, XA26_RS18270, XA26_RS21685, XA26_RS14980, XA26_RS16470, XA26_RS16465, XA26_RS16475, XA26_RS16455, XA26_RS16460, XA26_RS16450, XA26_RS05055, XA26_RS16505, XA26_RS07895, XA26_RS07900, XA26_RS19365, XA26_RS04975, XA26_RS05010, XA26_RS04970, XA26_RS18170, XA26_RS03385, XA26_RS11340, XA26_RS24135, XA26_RS08575